# Carbon metabolism - Aurantiacibacter gangjinensis
KEGG pathway egn01200
Organism: Aurantiacibacter gangjinensis (Prokaryotes > Bacteria > Alphaproteobacteria > Aurantiacibacter)
The steps and any description are KEGG's general ones. This genome's genes are matched to them by orthology.
Class: Pathway map

Carbon metabolism is the most basic aspect of life. This map presents an overall view of central carbon metabolism, where the number of carbons is shown for each compound denoted by a circle, excluding a cofactor (CoA, CoM, THF, or THMPT) that is replaced by an asterisk. The map contains carbon utilization pathways of glycolysis (map00010), pentose phosphate pathway (map00030), and citrate cycle (map00020), and six known carbon fixation pathways (map00710 and map00720) as well as some pathways of methane metabolism (map00680). The six carbon fixation pathways are: (1) reductive pentose phosphate cycle (Calvin cycle) in plants and cyanobacteria that perform oxygenic photosynthesis, (2) reductive citrate cycle in photosynthetic green sulfur bacteria and some chemolithoautotrophs, (3) 3-hydroxypropionate bi-cycle in photosynthetic green nonsulfur bacteria, two variants of 4-hydroxybutyrate pathways in Crenarchaeota called (4) hydroxypropionate-hydroxybutyrate cycle and (5) dicarboxylate-hydroxybutyrate cycle, and (6) reductive acetyl-CoA pathway in methanogenic bacteria.

## Citrate cycle (TCA cycle, Krebs cycle) (module M00009, complete in this genome)
(1) Acetyl-CoA + Oxaloacetate <=> Citrate. Citrate + CoA <=> Acetyl-CoA + H2O + Oxaloacetate (R00351, EC 2.3.3.1). Catalysed by citrate synthase: BMF35_a1986.
(2) Citrate => Isocitrate. Citrate <=> cis-Aconitate + H2O (R01325, EC 4.2.1.3). Catalysed by aconitate hydratase A / 2-methylisocitrate dehydratase: BMF35_b0035. Then: Isocitrate <=> cis-Aconitate + H2O (R01900, EC 4.2.1.3). Catalysed by aconitate hydratase A / 2-methylisocitrate dehydratase: BMF35_b0035. Alternatively: Citrate <=> Isocitrate (R01324, EC 4.2.1.3). Catalysed by aconitate hydratase A / 2-methylisocitrate dehydratase: BMF35_b0035.
(3) Isocitrate => 2-Oxoglutarate. Isocitrate + NADP+ <=> Oxalosuccinate + NADPH + H+ (R01899, EC 1.1.1.42). Catalysed by isocitrate dehydrogenase: BMF35_a0916, BMF35_a1586. Then: Oxalosuccinate <=> 2-Oxoglutarate + CO2 (R00268, EC 1.1.1.42). Catalysed by isocitrate dehydrogenase: BMF35_a0916, BMF35_a1586. Alternatively: Isocitrate + NADP+ <=> 2-Oxoglutarate + CO2 + NADPH + H+ (R00267, EC 1.1.1.42). Catalysed by isocitrate dehydrogenase: BMF35_a0916, BMF35_a1586.
(4) 2-Oxoglutarate + Enzyme N6-(lipoyl)lysine => [Dihydrolipoyllysine-residue succinyltransferase] S-succinyldihydrolipoyllysine. 2-Oxoglutarate + Thiamin diphosphate <=> 3-Carboxy-1-hydroxypropyl-ThPP + CO2 (R00621, EC 1.2.4.2). Catalysed by 2-oxoglutarate dehydrogenase E1 component: BMF35_a1527. Then: 3-Carboxy-1-hydroxypropyl-ThPP + Enzyme N6-(lipoyl)lysine <=> [Dihydrolipoyllysine-residue succinyltransferase] S-succinyldihydrolipoyllysine + Thiamin diphosphate (R03316, EC 1.2.4.2). Catalysed by 2-oxoglutarate dehydrogenase E1 component: BMF35_a1527. Alternatively: 2-Oxoglutarate + Enzyme N6-(lipoyl)lysine <=> [Dihydrolipoyllysine-residue succinyltransferase] S-succinyldihydrolipoyllysine + CO2 (R01700, EC 1.2.4.2). Catalysed by 2-oxoglutarate dehydrogenase E1 component: BMF35_a1527.
(5) [Dihydrolipoyllysine-residue succinyltransferase] S-succinyldihydrolipoyllysine => Succinyl-CoA + Enzyme N6-(dihydrolipoyl)lysine. Succinyl-CoA + Enzyme N6-(dihydrolipoyl)lysine <=> CoA + [Dihydrolipoyllysine-residue succinyltransferase] S-succinyldihydrolipoyllysine (R02570, EC 2.3.1.61). Catalysed by 2-oxoglutarate dehydrogenase E2 component (dihydrolipoamide succinyltransferase): BMF35_a1526.
(6) Enzyme N6-(dihydrolipoyl)lysine => Enzyme N6-(lipoyl)lysine. Enzyme N6-(dihydrolipoyl)lysine + NAD+ <=> Enzyme N6-(lipoyl)lysine + NADH + H+ (R07618, EC 1.8.1.4). Catalysed by dihydrolipoyl dehydrogenase: BMF35_a1524, BMF35_a1943.
Alternative to steps 4-5: 2-Oxoglutarate <=> Succinyl-CoA. 2 Reduced ferredoxin + Succinyl-CoA + CO2 + 2 H+ <=> 2 Oxidized ferredoxin + 2-Oxoglutarate + CoA (R01197, EC 1.2.7.11, 1.2.7.3). Catalysed by 2-oxoglutarate/2-oxoacid ferredoxin oxidoreductase subunit alpha: BMF35_a1721; 2-oxoglutarate/2-oxoacid ferredoxin oxidoreductase subunit beta: BMF35_a1722.
(7) Succinyl-CoA <=> Succinate. ATP + Succinate + CoA <=> ADP + Orthophosphate + Succinyl-CoA (R00405, EC 6.2.1.5). Catalysed by succinyl-CoA synthetase alpha subunit: BMF35_a1528; succinyl-CoA synthetase beta subunit: BMF35_a0754.
(8) Succinate <=> Fumarate. Quinone + Succinate <=> Hydroquinone + Fumarate (R02164, EC 1.3.5.1). Catalysed by succinate dehydrogenase flavoprotein subunit: BMF35_a1703; succinate dehydrogenase iron-sulfur subunit: BMF35_a2034; succinate dehydrogenase cytochrome b subunit: BMF35_a1701; succinate dehydrogenase membrane anchor subunit: BMF35_a1702.
(9) Fumarate <=> (S)-Malate. (S)-Malate <=> Fumarate + H2O (R01082, EC 4.2.1.2). Catalysed by fumarate hydratase, class I: BMF35_a0665.
(10) (S)-Malate <=> Oxaloacetate. (S)-Malate + NAD+ <=> Oxaloacetate + NADH + H+ (R00342, EC 1.1.1.37). Catalysed by malate dehydrogenase: BMF35_a1530.

## Glycolysis, core module involving three-carbon compounds (module M00002, complete in this genome)
(1) Glycerone phosphate <=> D-Glyceraldehyde 3-phosphate. D-Glyceraldehyde 3-phosphate <=> Glycerone phosphate (R01015, EC 5.3.1.1). Catalysed by triosephosphate isomerase (TIM): BMF35_a1972.
(2) D-Glyceraldehyde 3-phosphate <=> 3-Phospho-D-glyceroyl phosphate. D-Glyceraldehyde 3-phosphate + Orthophosphate + NAD+ <=> 3-Phospho-D-glyceroyl phosphate + NADH + H+ (R01061, EC 1.2.1.12). Catalysed by glyceraldehyde 3-phosphate dehydrogenase (phosphorylating): BMF35_a1753.
(3) 3-Phospho-D-glyceroyl phosphate <=> 3-Phospho-D-glycerate. ATP + 3-Phospho-D-glycerate <=> ADP + 3-Phospho-D-glyceroyl phosphate (R01512, EC 2.7.2.3). Catalysed by phosphoglycerate kinase: BMF35_a1754.
(4) 3-Phospho-D-glycerate <=> 2-Phospho-D-glycerate. 2-Phospho-D-glycerate <=> 3-Phospho-D-glycerate (R01518, EC 5.4.2.11). Catalysed by 2,3-bisphosphoglycerate-dependent phosphoglycerate mutase: BMF35_a0765.
(5) 2-Phospho-D-glycerate <=> Phosphoenolpyruvate. 2-Phospho-D-glycerate <=> Phosphoenolpyruvate + H2O (R00658, EC 4.2.1.11). Catalysed by enolase 1/2/3: BMF35_a1843.
(6) Phosphoenolpyruvate => Pyruvate. ATP + Pyruvate <=> ADP + Phosphoenolpyruvate (R00200, EC 2.7.1.40). Catalysed by pyruvate kinase: BMF35_a0366.

## Pentose phosphate pathway, non-oxidative phase, fructose-6P => ribose-5P (module M00007, complete in this genome)
(1) D-Fructose 6-phosphate + D-Glyceraldehyde 3-phosphate <=> D-Erythrose 4-phosphate + D-Xylulose 5-phosphate (R01067, EC 2.2.1.1). Catalysed by transketolase: BMF35_a1752.
(2) D-Erythrose 4-phosphate + D-Fructose 6-phosphate <=> Sedoheptulose 7-phosphate + D-Glyceraldehyde 3-phosphate. Sedoheptulose 7-phosphate + D-Glyceraldehyde 3-phosphate <=> D-Erythrose 4-phosphate + D-Fructose 6-phosphate (R08575, EC 2.2.1.2). Catalysed by transaldolase: BMF35_a0341, BMF35_a0346.
(3) Sedoheptulose 7-phosphate + D-Glyceraldehyde 3-phosphate <=> D-Ribose 5-phosphate + D-Xylulose 5-phosphate (R01641, EC 2.2.1.1). Catalysed by transketolase: BMF35_a1752.
(4) D-Xylulose 5-phosphate <=> D-Ribulose 5-phosphate. D-Ribulose 5-phosphate <=> D-Xylulose 5-phosphate (R01529, EC 5.1.3.1). Catalysed by ribulose-phosphate 3-epimerase: BMF35_a0564.
(5) D-Ribulose 5-phosphate <=> D-Ribose 5-phosphate. D-Ribose 5-phosphate <=> D-Ribulose 5-phosphate (R01056, EC 5.3.1.6). Catalysed by ribose 5-phosphate isomerase B: BMF35_a1827.

## Glyoxylate cycle (module M00012, complete in this genome)
(1) Acetyl-CoA + Oxaloacetate <=> Citrate. Reaction R00351 (BMF35_a1986), as in step 1 of module M00009.
(2) Citrate => cis-Aconitate. Reaction R01325 (BMF35_b0035), as in step 2 of module M00009.
(3) cis-Aconitate => Isocitrate. Reaction R01900 (BMF35_b0035), as in step 2 of module M00009.
(4) Isocitrate => Glyoxylate. Isocitrate <=> Succinate + Glyoxylate (R00479, EC 4.1.3.1). Catalysed by isocitrate/methylisocitrate lyase: BMF35_a2197.
(5) Acetyl-CoA + Glyoxylate <=> (S)-Malate. (S)-Malate + CoA <=> Acetyl-CoA + H2O + Glyoxylate (R00472, EC 2.3.3.9). Catalysed by malate synthase: BMF35_a2199.
(6) (S)-Malate <=> Oxaloacetate. Reaction R00342 (BMF35_a1530), as in step 10 of module M00009.

## Entner-Doudoroff pathway, glucose-6P => glyceraldehyde-3P + pyruvate (module M00008, complete in this genome)
(1) beta-D-Glucose 6-phosphate => D-Glucono-1,5-lactone 6-phosphate. beta-D-Glucose 6-phosphate + NADP+ <=> D-Glucono-1,5-lactone 6-phosphate + NADPH + H+ (R02736, EC 1.1.1.363, 1.1.1.49). Catalysed by glucose-6-phosphate 1-dehydrogenase: BMF35_b0138.
(2) D-Glucono-1,5-lactone 6-phosphate => 6-Phospho-D-gluconate. D-Glucono-1,5-lactone 6-phosphate + H2O <=> 6-Phospho-D-gluconate (R02035, EC 3.1.1.31). Catalysed by 6-phosphogluconolactonase: BMF35_a1127.
(3) 6-Phospho-D-gluconate => 2-Dehydro-3-deoxy-6-phospho-D-gluconate. 6-Phospho-D-gluconate <=> 2-Dehydro-3-deoxy-6-phospho-D-gluconate + H2O (R02036, EC 4.2.1.12). Catalysed by phosphogluconate dehydratase: BMF35_b0137.
(4) 2-Dehydro-3-deoxy-6-phospho-D-gluconate <=> D-Glyceraldehyde 3-phosphate + Pyruvate (R05605, EC 4.1.2.14). Catalysed by 2-dehydro-3-deoxyphosphogluconate aldolase / (4S)-4-hydroxy-2-oxoglutarate aldolase: BMF35_b0135.

## Glycine cleavage system (module M00621, complete in this genome)
(1) Glycine + Lipoylprotein <=> [Protein]-S8-aminomethyldihydrolipoyllysine + CO2 (R03425, EC 1.4.4.2). Catalysed by glycine cleavage system P protein (glycine dehydrogenase) subunit 1: BMF35_a1042; glycine cleavage system P protein (glycine dehydrogenase) subunit 2: BMF35_a1041.
(2) [Protein]-S8-aminomethyldihydrolipoyllysine + Tetrahydrofolate <=> Dihydrolipoylprotein + 5,10-Methylenetetrahydrofolate + Ammonia (R04125, EC 2.1.2.10). Catalysed by glycine cleavage system T protein (aminomethyltransferase): BMF35_a1044.
(3) Dihydrolipoylprotein => Lipoylprotein. Dihydrolipoylprotein + NAD+ <=> Lipoylprotein + NADH + H+ (R03815, EC 1.8.1.4). Catalysed by dihydrolipoyl dehydrogenase: BMF35_a1524, BMF35_a1943.
(4) From the substrate of step 2: Glycine + Tetrahydrofolate => Ammonia + 5,10-Methylenetetrahydrofolate. Glycine + Tetrahydrofolate + NAD+ <=> 5,10-Methylenetetrahydrofolate + Ammonia + CO2 + NADH + H+ (R01221, EC 1.4.1.27). Catalysed by glycine cleavage system P protein (glycine dehydrogenase) subunit 1: BMF35_a1042; glycine cleavage system P protein (glycine dehydrogenase) subunit 2: BMF35_a1041; dihydrolipoyl dehydrogenase: BMF35_a1524, BMF35_a1943; glycine cleavage system T protein (aminomethyltransferase): BMF35_a1044; glycine cleavage system H protein: BMF35_a1043.

## Serine biosynthesis, glycerate-3P => serine (module M00020, complete in this genome)
(1) 3-Phospho-D-glycerate => 3-Phosphonooxypyruvate. 3-Phospho-D-glycerate + NAD+ <=> 3-Phosphonooxypyruvate + NADH + H+ (R01513, EC 1.1.1.95). Catalysed by D-3-phosphoglycerate dehydrogenase / 2-oxoglutarate reductase: BMF35_a1342.
(2) 3-Phosphonooxypyruvate => O-Phospho-L-serine. O-Phospho-L-serine + 2-Oxoglutarate <=> 3-Phosphonooxypyruvate + L-Glutamate (R04173, EC 2.6.1.52). Catalysed by phosphoserine aminotransferase: BMF35_a1341.
(3) O-Phospho-L-serine => L-Serine. O-Phospho-L-serine + H2O <=> L-Serine + Orthophosphate (R00582, EC 3.1.3.3). Catalysed by phosphoserine phosphatase: BMF35_a1804.

## Propanoyl-CoA metabolism, propanoyl-CoA => succinyl-CoA (module M00741, complete in this genome)
(1) Propanoyl-CoA => (S)-Methylmalonyl-CoA. ATP + Propanoyl-CoA + HCO3- <=> ADP + Orthophosphate + (S)-Methylmalonyl-CoA (R01859, EC 6.4.1.3). Catalysed by propionyl-CoA carboxylase alpha subunit: BMF35_a2238; propionyl-CoA carboxylase beta subunit: BMF35_a2243.
(2) (S)-Methylmalonyl-CoA => (R)-Methylmalonyl-CoA. (R)-Methylmalonyl-CoA <=> (S)-Methylmalonyl-CoA (R02765, EC 5.1.99.1). Catalysed by methylmalonyl-CoA/ethylmalonyl-CoA epimerase: Methylmalonyl-CoA epimerase (BMF35_a2242).
(3) (R)-Methylmalonyl-CoA <=> Succinyl-CoA (R00833, EC 5.4.99.2). Catalysed by methylmalonyl-CoA mutase: BMF35_a2241.

## Cysteine biosynthesis, serine => cysteine (module M00021, complete in this genome)
(1) L-Serine => O-Acetyl-L-serine. L-Serine + Acetyl-CoA <=> O-Acetyl-L-serine + CoA (R00586, EC 2.3.1.30). Catalysed by serine O-acetyltransferase: BMF35_a2426.
(2) O-Acetyl-L-serine + Hydrogen sulfide => L-Cysteine. O-Acetyl-L-serine + Hydrogen sulfide <=> L-Cysteine + Acetate (R00897, EC 2.5.1.47). Catalysed by cysteine synthase: BMF35_a0190, BMF35_a1899.

## CAM (Crassulacean acid metabolism), light (module M00169, complete in this genome)
(1) (S)-Malate <=> Pyruvate + CO2. (S)-Malate + NADP+ <=> Pyruvate + CO2 + NADPH + H+ (R00216, EC 1.1.1.40). Catalysed by malate dehydrogenase (oxaloacetate-decarboxylating)(NADP+): BMF35_a0865.
(2) Pyruvate => Phosphoenolpyruvate. ATP + Pyruvate + Orthophosphate <=> AMP + Phosphoenolpyruvate + Diphosphate (R00206, EC 2.7.9.1). Catalysed by pyruvate, orthophosphate dikinase: BMF35_a1895.

## Reductive pentose phosphate cycle (Calvin cycle) (module M00165, partly present)
(1) CO2 + D-Ribulose 1,5-bisphosphate => 3-Phospho-D-glycerate. Reaction R00024. No gene is listed for this step.
(2) 3-Phospho-D-glycerate <=> 3-Phospho-D-glyceroyl phosphate. Reaction R01512 (BMF35_a1754), as in step 3 of module M00002.
(3) 3-Phospho-D-glyceroyl phosphate <=> D-Glyceraldehyde 3-phosphate. Reaction R01061 (BMF35_a1753), as in step 2 of module M00002.
(4) D-Glyceraldehyde 3-phosphate <=> Glycerone phosphate. Reaction R01015 (BMF35_a1972), as in step 1 of module M00002.
(5) D-Glyceraldehyde 3-phosphate + Glycerone phosphate <=> D-Fructose 1,6-bisphosphate. D-Fructose 1,6-bisphosphate <=> Glycerone phosphate + D-Glyceraldehyde 3-phosphate (R01068, EC 4.1.2.13). Catalysed by fructose-bisphosphate aldolase, class I: BMF35_a1757; fructose-bisphosphate aldolase, class II: BMF35_a0337.
(6) D-Fructose 1,6-bisphosphate => D-Fructose 6-phosphate. D-Fructose 1,6-bisphosphate + H2O <=> D-Fructose 6-phosphate + Orthophosphate (R00762, EC 3.1.3.11). Catalysed by fructose-1,6-bisphosphatase II / sedoheptulose-1,7-bisphosphatase: BMF35_a0795.
(7) D-Fructose 6-phosphate + D-Glyceraldehyde 3-phosphate <=> D-Erythrose 4-phosphate + D-Xylulose 5-phosphate. Reaction R01067 (BMF35_a1752), as in step 1 of module M00007.
(8) D-Erythrose 4-phosphate + Glycerone phosphate => Sedoheptulose 1,7-bisphosphate. Sedoheptulose 1,7-bisphosphate <=> Glycerone phosphate + D-Erythrose 4-phosphate (R01829, EC 4.1.2.13). Catalysed by fructose-bisphosphate aldolase, class I: BMF35_a1757; fructose-bisphosphate aldolase, class II: BMF35_a0337.
(9) From the product of step 7: D-Erythrose 4-phosphate + D-Fructose 6-phosphate <=> Sedoheptulose 7-phosphate + D-Glyceraldehyde 3-phosphate. Reaction R08575 (BMF35_a0341, BMF35_a0346), as in step 2 of module M00007.
(10) From the product of step 8: Sedoheptulose 1,7-bisphosphate => Sedoheptulose 7-phosphate. Sedoheptulose 1,7-bisphosphate + H2O <=> Sedoheptulose 7-phosphate + Orthophosphate (R01845, EC 3.1.3.11, 3.1.3.37). Catalysed by fructose-1,6-bisphosphatase II / sedoheptulose-1,7-bisphosphatase: BMF35_a0795.
(11) Sedoheptulose 7-phosphate + D-Glyceraldehyde 3-phosphate <=> D-Ribose 5-phosphate + D-Xylulose 5-phosphate. Reaction R01641 (BMF35_a1752), as in step 3 of module M00007.
(12) D-Ribose 5-phosphate <=> D-Ribulose 5-phosphate. Reaction R01056 (BMF35_a1827), as in step 5 of module M00007.
(13) From the product of step 11: D-Xylulose 5-phosphate <=> D-Ribulose 5-phosphate. Reaction R01529 (BMF35_a0564), as in step 4 of module M00007.
(14) D-Ribulose 5-phosphate => D-Ribulose 1,5-bisphosphate. Reaction R01523. No gene is listed for this step.

## Pentose phosphate pathway (Pentose phosphate cycle) (module M00004, partly present)
(1) beta-D-Glucose 6-phosphate => D-Glucono-1,5-lactone 6-phosphate. Reaction R02736 (BMF35_b0138), as in step 1 of module M00008. Alternatively: beta-D-Glucose 6-phosphate + NAD+ <=> D-Glucono-1,5-lactone 6-phosphate + NADH + H+ (R10907, EC 1.1.1.363). Catalysed by glucose-6-phosphate 1-dehydrogenase: BMF35_b0138.
(2) D-Glucono-1,5-lactone 6-phosphate => 6-Phospho-D-gluconate. Reaction R02035 (BMF35_a1127), as in step 2 of module M00008.
(3) 6-Phospho-D-gluconate => D-Ribulose 5-phosphate. Reaction R01528 or R10221. No gene is listed for this step.
(4) D-Ribulose 5-phosphate <=> D-Xylulose 5-phosphate. Reaction R01529 (BMF35_a0564), as in step 4 of module M00007.
(5) From the product of step 3: D-Ribulose 5-phosphate <=> D-Ribose 5-phosphate. Reaction R01056 (BMF35_a1827), as in step 5 of module M00007.
(6) D-Ribose 5-phosphate + D-Xylulose 5-phosphate <=> Sedoheptulose 7-phosphate + D-Glyceraldehyde 3-phosphate. Reaction R01641 (BMF35_a1752), as in step 3 of module M00007.
(7) Sedoheptulose 7-phosphate + D-Glyceraldehyde 3-phosphate <=> D-Erythrose 4-phosphate + D-Fructose 6-phosphate. Reaction R08575 (BMF35_a0341, BMF35_a0346), as in step 2 of module M00007.
(8) D-Erythrose 4-phosphate + D-Xylulose 5-phosphate <=> D-Fructose 6-phosphate + D-Glyceraldehyde 3-phosphate. Reaction R01067 (BMF35_a1752), as in step 1 of module M00007.
(9) D-Fructose 6-phosphate <=> alpha-D-Glucose 6-phosphate. alpha-D-Glucose 6-phosphate <=> D-Fructose 6-phosphate (R13199, EC 5.3.1.9). Catalysed by glucose-6-phosphate isomerase: BMF35_a2117.
(10) alpha-D-Glucose 6-phosphate <=> beta-D-Glucose 6-phosphate (R02739, EC 5.3.1.9). Catalysed by glucose-6-phosphate isomerase: BMF35_a2117.

## Reductive citrate cycle (Arnon-Buchanan cycle) (module M00173, partly present)
(1) Acetyl-CoA <=> Pyruvate. 2 Reduced ferredoxin + Acetyl-CoA + CO2 + 2 H+ <=> 2 Oxidized ferredoxin + Pyruvate + CoA (R01196, EC 1.2.7.11). Catalysed by 2-oxoglutarate/2-oxoacid ferredoxin oxidoreductase subunit alpha: BMF35_a1721; 2-oxoglutarate/2-oxoacid ferredoxin oxidoreductase subunit beta: BMF35_a1722.
(2) Pyruvate => Phosphoenolpyruvate. Reaction R00206 (BMF35_a1895), as in step 2 of module M00169.
(3) Phosphoenolpyruvate => Oxaloacetate. Orthophosphate + Oxaloacetate <=> H2O + Phosphoenolpyruvate + CO2 (R00345, EC 4.1.1.31). Catalysed by phosphoenolpyruvate carboxylase: BMF35_b0134.
(4) Oxaloacetate <=> (S)-Malate. Reaction R00342 (BMF35_a1530), as in step 10 of module M00009.
(5) (S)-Malate <=> Fumarate. Reaction R01082 (BMF35_a0665), as in step 9 of module M00009.
(6) Fumarate <=> Succinate. Reaction R02164 (BMF35_a1703, BMF35_a2034, BMF35_a1701, BMF35_a1702), as in step 8 of module M00009.
(7) Succinate <=> Succinyl-CoA. Reaction R00405 (BMF35_a1528, BMF35_a0754), as in step 7 of module M00009.
(8) Succinyl-CoA <=> 2-Oxoglutarate. Reaction R01197 (BMF35_a1721, BMF35_a1722), as in the alternative to steps 4-5 of module M00009.
(9) 2-Oxoglutarate <=> Isocitrate. Reaction R00267 (BMF35_a0916, BMF35_a1586), as in step 3 of module M00009.
(10) Isocitrate => cis-Aconitate. Reaction R01900 (BMF35_b0035), as in step 2 of module M00009.
(11) cis-Aconitate => Citrate. Reaction R01325 (BMF35_b0035), as in step 2 of module M00009.
(12) Citrate => (3S)-Citryl-CoA. Reaction R01322. No gene is listed for this step.
(13) (3S)-Citryl-CoA => Oxaloacetate + Acetyl-CoA. Reaction R00354. No gene is listed for this step.

## Further reactions
Acetyl-CoA => Malonyl-CoA. ATP + Acetyl-CoA + HCO3- <=> ADP + Orthophosphate + Malonyl-CoA (R00742, EC 6.4.1.2). Catalysed by acetyl-CoA carboxylase, biotin carboxylase subunit: BMF35_a2248; acetyl-CoA carboxylase carboxyl transferase subunit alpha: BMF35_a2104; acetyl-CoA carboxylase carboxyl transferase subunit beta: BMF35_a1613; acetyl-CoA carboxylase biotin carboxyl carrier protein: BMF35_a2247.
(S)-3-Hydroxybutanoyl-CoA <=> Acetoacetyl-CoA. (S)-3-Hydroxybutanoyl-CoA + NAD+ <=> Acetoacetyl-CoA + NADH + H+ (R01975, EC 1.1.1.35). Catalysed by 3-hydroxyacyl-CoA dehydrogenase: BMF35_a1592.
Acetoacetyl-CoA <=> Acetyl-CoA. 2 Acetyl-CoA <=> CoA + Acetoacetyl-CoA (R00238, EC 2.3.1.9). Catalysed by acetyl-CoA C-acetyltransferase: BMF35_a2016.
Acetoacetyl-CoA <=> (R)-3-Hydroxybutanoyl-CoA. (R)-3-Hydroxybutanoyl-CoA + NADP+ <=> Acetoacetyl-CoA + NADPH + H+ (R01977, EC 1.1.1.36). Catalysed by acetoacetyl-CoA reductase: BMF35_a0523.
(2S)-Ethylmalonyl-CoA <=> (2R)-Ethylmalonyl-CoA (R09979, EC 5.1.99.1). Catalysed by methylmalonyl-CoA/ethylmalonyl-CoA epimerase: Methylmalonyl-CoA epimerase.
alpha-D-Glucose => alpha-D-Glucose 6-phosphate. ATP + alpha-D-Glucose <=> ADP + alpha-D-Glucose 6-phosphate (R01786, EC 2.7.1.2). Catalysed by glucokinase: BMF35_b0136.
Glycine => L-Serine. 5,10-Methylenetetrahydrofolate + Glycine + H2O <=> Tetrahydrofolate + L-Serine (R00945, EC 2.1.2.1). Catalysed by glycine hydroxymethyltransferase: BMF35_a1826.
D-Glycerate => 3-Phospho-D-glycerate. ATP + D-Glycerate <=> ADP + 3-Phospho-D-glycerate (R01514, EC 2.7.1.31). Catalysed by D-glycerate 3-kinase: BMF35_a0025.
Acetate => Acetyl-CoA. ATP + Acetate + CoA <=> AMP + Diphosphate + Acetyl-CoA (R00235, EC 6.2.1.1). Catalysed by acetyl-CoA synthetase: BMF35_a2201.
10-Formyltetrahydrofolate => 5,10-Methenyltetrahydrofolate. 5,10-Methenyltetrahydrofolate + H2O <=> 10-Formyltetrahydrofolate + H+ (R01655, EC 3.5.4.9). Catalysed by methylenetetrahydrofolate dehydrogenase (NADP+) / methenyltetrahydrofolate cyclohydrolase: BMF35_a1014.
5,10-Methenyltetrahydrofolate => 5,10-Methylenetetrahydrofolate. 5,10-Methylenetetrahydrofolate + NADP+ <=> 5,10-Methenyltetrahydrofolate + NADPH (R01220, EC 1.5.1.5). Catalysed by methylenetetrahydrofolate dehydrogenase (NADP+) / methenyltetrahydrofolate cyclohydrolase: BMF35_a1014.
5,10-Methylenetetrahydrofolate => 5-Methyltetrahydrofolate. 5-Methyltetrahydrofolate + NAD+ <=> 5,10-Methylenetetrahydrofolate + NADH + H+ (R07168, EC 1.5.1.54). Catalysed by methylenetetrahydrofolate reductase (NADH): BMF35_a2296.
3-Oxopropanoate => Acetyl-CoA. 3-Oxopropanoate + CoA + NAD+ <=> Acetyl-CoA + CO2 + NADH + H+ (R00705, EC 1.2.1.18, 1.2.1.27). Catalysed by malonate-semialdehyde dehydrogenase (acetylating) / methylmalonate-semialdehyde dehydrogenase: BMF35_b0179.
3-Oxopropanoate => Acetyl-CoA. 3-Oxopropanoate + CoA + NADP+ <=> Acetyl-CoA + CO2 + NADPH + H+ (R00706, EC 1.2.1.18). Catalysed by malonate-semialdehyde dehydrogenase (acetylating) / methylmalonate-semialdehyde dehydrogenase: BMF35_b0179.
2-Dehydro-3-deoxy-D-gluconate => 2-Dehydro-3-deoxy-6-phospho-D-gluconate. ATP + 2-Dehydro-3-deoxy-D-gluconate <=> ADP + 2-Dehydro-3-deoxy-6-phospho-D-gluconate (R01541, EC 2.7.1.45). Catalysed by 2-dehydro-3-deoxygluconokinase: BMF35_a0052.
Oxaloacetate => Phosphoenolpyruvate. ATP + Oxaloacetate <=> ADP + Phosphoenolpyruvate + CO2 (R00341, EC 4.1.1.49). Catalysed by phosphoenolpyruvate carboxykinase (ATP): BMF35_a2368.
D-Ribose 5-phosphate <=> 5-Phospho-alpha-D-ribose 1-diphosphate. ATP + D-Ribose 5-phosphate <=> AMP + 5-Phospho-alpha-D-ribose 1-diphosphate (R01049, EC 2.7.6.1). Catalysed by ribose-phosphate pyrophosphokinase: BMF35_a0797.
(Z)-But-2-ene-1,2,3-tricarboxylate <=> (2S,3R)-3-Hydroxybutane-1,2,3-tricarboxylate. (2S,3R)-3-Hydroxybutane-1,2,3-tricarboxylate <=> (Z)-But-2-ene-1,2,3-tricarboxylate + H2O (R04425, EC 4.2.1.99). Catalysed by aconitate hydratase A / 2-methylisocitrate dehydratase: BMF35_b0035.
Pyruvate => Acetyl-CoA. Pyruvate + CoA + NAD+ <=> Acetyl-CoA + CO2 + NADH + H+ (R00209, EC 1.2.1.104). Catalysed by pyruvate dehydrogenase E1 component subunit alpha: BMF35_a1963; pyruvate dehydrogenase E1 component subunit beta: BMF35_a1962; dihydrolipoyl dehydrogenase: BMF35_a1524, BMF35_a1943; pyruvate dehydrogenase E2 component (dihydrolipoyllysine-residue acetyltransferase): BMF35_a1940.
2-Oxoglutarate => Succinyl-CoA. 2-Oxoglutarate + CoA + NAD+ <=> Succinyl-CoA + CO2 + NADH + H+ (R08549, EC 1.2.1.105). Catalysed by 2-oxoglutarate dehydrogenase E1 component: BMF35_a1527; dihydrolipoyl dehydrogenase: BMF35_a1524, BMF35_a1943; 2-oxoglutarate dehydrogenase E2 component (dihydrolipoamide succinyltransferase): BMF35_a1526.
alpha-D-Glucose 6-phosphate <=> beta-D-Fructose 6-phosphate (R02740, EC 5.3.1.9). Catalysed by glucose-6-phosphate isomerase: BMF35_a2117.
L-Serine => Ammonia + Pyruvate. L-Serine <=> Pyruvate + Ammonia (R00220, EC 4.3.1.17, 4.3.1.19). Catalysed by L-serine dehydratase: BMF35_a0417; threonine dehydratase: BMF35_a0218, BMF35_a2136.
Formaldehyde => Formate. S-Formylglutathione + H2O <=> Formate + Glutathione (R00527, EC 3.1.2.12). Catalysed by S-formylglutathione hydrolase: BMF35_a0958.
Formaldehyde => Formate. S-(Hydroxymethyl)glutathione + NAD+ <=> S-Formylglutathione + NADH + H+ (R06983, EC 1.1.1.284). Catalysed by S-(hydroxymethyl)glutathione dehydrogenase / alcohol dehydrogenase: BMF35_a0960.

## Modules complete in this genome
Serine biosynthesis, glycerate-3P => serine (M00020)
Cysteine biosynthesis, serine => cysteine (M00021)
Citrate cycle, first carbon oxidation, oxaloacetate => 2-oxoglutarate (M00010)
Citrate cycle, second carbon oxidation, 2-oxoglutarate => oxaloacetate (M00011)
Glyoxylate cycle (M00012)
Glycolysis, core module involving three-carbon compounds (M00002)
PRPP biosynthesis, ribose-5P => PRPP (M00005)
Pentose phosphate pathway, non-oxidative phase, fructose-6P => ribose-5P (M00007)
Entner-Doudoroff pathway, glucose-6P => glyceraldehyde-3P + pyruvate (M00008)
Citrate cycle (TCA cycle, Krebs cycle) (M00009)
Propanoyl-CoA metabolism, propanoyl-CoA => succinyl-CoA (M00741)
Glycine cleavage system (M00621)
CAM (Crassulacean acid metabolism), dark (M00168)
Pyruvate oxidation, pyruvate => acetyl-CoA (M00307)
CAM (Crassulacean acid metabolism), light (M00169)
